# Cardiolipin Biosynthesis CL(12:0/16:1(9Z)/20:1(11Z)/20:1(13Z)) (PW007496)

Organism: Saccharomyces cerevisiae S288C
Source: YMDB

## Reactions of these enzymes among the pathway's metabolites
1. PA(12:0/16:1(9Z)) + Hydrogen Ion + Cytidine triphosphate => Pyrophosphate + CDP-DG(12:0/16:1(9Z)); enzyme: Phosphatidate cytidylyltransferase (CDS1), Phosphatidate cytidylyltransferase, mitochondrial (TAM41)
2. CDP-DG(12:0/16:1(9Z)) + Glycerol 3-phosphate => PGP(16:0/16:0) + Hydrogen Ion + Cytidine monophosphate; enzyme: CDP-diacylglycerol--glycerol-3-phosphate 3-phosphatidyltransferase (PGS1)
3. PGP(16:0/16:0) + water => phosphate + PG(16:0/16:0); enzyme: Phosphatidylglycerophosphatase GEP4, mitochondrial (GEP4)
4. PG(16:0/16:0) + CDP-DG(20:1(11Z)/20:1(13Z)) => Cytidine monophosphate + Hydrogen Ion + CL(12:0/16:1(9Z)/20:1(11Z)/20:1(13Z)); enzyme: Cardiolipin synthase (CRD1)
5. CL(12:0/16:1(9Z)/20:1(11Z)/20:1(13Z)) => 1-MLCL(0:0/16:0/16:0/16:0); enzyme: Cld1p (N1P9W4)
6. 2-MLCL(16:0/16:0/16:0/0:0) => CL(12:0/16:1(9Z)/20:1(11Z)/20:1(13Z)); enzyme: Taz1p (N1NWI7)

## Proteins
Probable 1-acyl-sn-glycerol-3-phosphate acyltransferase (SLC1, YDL052C, P33333); Glycerol-3-phosphate O-acyltransferase 1 (GPT1, YBL011W, P32784); Glycerol-3-phosphate O-acyltransferase 2 (GPT2, YKR067W, P36148); Lysophospholipid acyltransferase (ALE1, YOR175C, Q08548); CDP-diacylglycerol--glycerol-3-phosphate 3-phosphatidyltransferase (PGS1, YCL004W, P25578); Phosphatidate cytidylyltransferase (CDS1, YBR029C, P38221); Cardiolipin synthase (CRD1, YDL142C, Q07560); Lipase 5 (TGL5, YOR081C, Q12043); Lipase 4 (TGL4, YKR089C, P36165); Phosphatidylglycerophosphatase GEP4, mitochondrial (GEP4, YHR100C, P38812); Taz1p (N1NWI7); Cld1p (N1P9W4); Mitochondrial distribution and morphology protein 35 (MDM35, YKL053C-A, O60200); Mitochondrial distribution and morphology protein 10 (MDM10, YAL010C, P18409); Maintenance of mitochondrial morphology protein 1 (MMM1, YLL006W, P41800); Mitochondrial distribution and morphology protein 34 (MDM34, YGL219C, P53083); Phosphatidate cytidylyltransferase, mitochondrial (TAM41, YGR046W, P53230); Protein UPS1, mitochondrial (UPS1, YLR193C, Q05776); Lysophosphatidic acid:oleoyl-CoA acyltransferase 1 (LOA1, YPR139C, Q06508); Mitochondrial distribution and morphology protein 12 (MDM12, YOL009C, Q92328)

## Metabolites
Coenzyme A; Glycerol 3-phosphate; Pyrophosphate; LPA(16:0/0:0); Cytidine triphosphate; Palmityl-CoA; Dihydroxyacetone phosphate; Cytidine monophosphate; NADPH; NADP; hexadec-2-enoyl-CoA; palmitoyl-CoA; hydron; water; phosphate; PA(12:0/16:1(9Z)); PA(16:0/16:1(9Z)); CL(12:0/16:1(9Z)/20:1(11Z)/20:1(13Z)); 1-MLCL(0:0/16:0/16:0/16:0); 2-MLCL(16:0/16:0/16:0/0:0); CDP-DG(12:0/16:1(9Z)); CDP-DG(20:1(11Z)/20:1(13Z)); PGP(16:0/16:0); PG(16:0/16:0); Glycerone phosphate